P1_G9 (Mvgnu/glyclact): Pyruvate metabolism
Organism: an organism or community that the file does not name
18 reactions and 35 genes.
The model file names no subsystems; reactions are grouped by the subsystem or pathway that their identifiers have in BiGG, VMH, KEGG or MetaCyc, so a group may be only a fragment of its pathway.

1. Acetate kinase, EC 2.7.2.1, 2.7.2.15
   Acetate + ATP <=> Acetyl phosphate + ADP  (cytosol)
   Genes: IAELPNJJ_00302 or IAELPNJJ_01857 or IAELPNJJ_02576
   Rhea 11352, 11353; KEGG R00315; MetaNetX MNXR95269

2. Phosphotransacetylase, EC 2.3.1.8
   Acetyl-CoA + Phosphate <=> Acetyl phosphate + CoA  (cytosol)
   Genes: IAELPNJJ_01856 or IAELPNJJ_03605
   Rhea 19521, 19522; KEGG R00230; MetaNetX MNXR103319

3. Acetyl-CoA synthetase, EC 6.2.1.1
   Acetate + ATP + CoA => Acetyl-CoA + AMP + Diphosphate  (cytosol)
   Genes: IAELPNJJ_04261
   Rhea 23176, 23177; KEGG R00235; MetaNetX MNXR95413

4. Acetaldehyde dehydrogenase (acetylating), EC 1.2.1.10
   Acetaldehyde + CoA + NAD+ <=> Acetyl-CoA + H+ + NADH  (cytosol)
   Genes: IAELPNJJ_01177 or IAELPNJJ_02114 or IAELPNJJ_03602 or IAELPNJJ_04466
   Rhea 23288, 23289; KEGG R00228; MetaNetX MNXR95210

5. Alcohol dehydrogenase (ethanol), EC 1.1.1.1, 1.1.1.71
   Ethanol + NAD+ <=> Acetaldehyde + H+ + NADH  (cytosol)
   Genes: IAELPNJJ_02114 or IAELPNJJ_02249 or IAELPNJJ_03600 or IAELPNJJ_04139 or IAELPNJJ_04466
   Rhea 25290, 25291; KEGG R00754; MetaNetX MNXR95725

6. Aldose reductase (acetol)
   Acetol cytosol + H+ + NADPH => (S)-Propane-1,2-diol + NADP+  (cytosol)
   Genes: IAELPNJJ_02764
   MetaNetX MNXR95789

7. (S)-Malate:(acceptor) oxidoreductase, EC 1.1.5.4
   FAD + L-Malate => FADH2 + Oxaloacetate  (cytosol)
   Genes: IAELPNJJ_01933
   Rhea 31291, 31292; KEGG R01257; MetaNetX MNXR97508

8. Oxaloacetate decarboxylase, EC 1.1.1.38, 1.1.1.40, 4.1.1.3
   H+ + Oxaloacetate => CO2 + Pyruvate  (cytosol)
   Genes: IAELPNJJ_00303
   Rhea 15641, 15642; KEGG R00217; MetaNetX MNXR102097

9. D3AIBT
   D-3-Amino-isobutanoate + Pyruvate <=> 2-Methyl-3-oxopropanoate + L-Alanine  (cytosol)

10. D-lactate dehydrogenase, EC 1.1.1.28
   D-Lactate + NAD+ <=> H+ + NADH + Pyruvate  (cytosol)
   Genes: IAELPNJJ_02020 or IAELPNJJ_02226
   Rhea 16369, 16370; KEGG R00704; MetaNetX MNXR101037

11. Pyruvate formate lyase, EC 2.3.1.54
   CoA + Pyruvate => Acetyl-CoA + Formate  (cytosol)
   Genes: IAELPNJJ_03550 or (IAELPNJJ_00553 and IAELPNJJ_00554) or (IAELPNJJ_00554 and IAELPNJJ_02577) or (IAELPNJJ_00554 and IAELPNJJ_03728) or (IAELPNJJ_00660 and IAELPNJJ_00661) or (IAELPNJJ_04078 and IAELPNJJ_04079) or (IAELPNJJ_00553 and IAELPNJJ_00554 and IAELPNJJ_03728)
   Rhea 11844, 11845; KEGG R00212; MetaNetX MNXR102514

12. Pyruvate flavodoxin oxidoreductase, EC 1.2.7.-, 1.2.7.1
   CoA + Flavodoxin (oxidized) - obsolete + H+ + Pyruvate => Acetyl-CoA + CO2 + Flavodoxin (reduced) - obsolete  (cytosol)
   Genes: (IAELPNJJ_00833 and IAELPNJJ_02223) or (IAELPNJJ_02223 and IAELPNJJ_03807)
   KEGG R10866; MetaNetX MNXR102515

13. Pyruvate decarboxylase, EC 4.1.1.1
   H+ + Pyruvate => Acetaldehyde + CO2  (cytosol)
   Genes: IAELPNJJ_01787
   Rhea 45484, 45485; KEGG R00224; MetaNetX MNXR103379

14. Sodium transport out via ABC system, EC 3.6.3.15, 3.6.3.7
   ATP [cytosol] + H2O [cytosol] + Sodium [cytosol] => ADP [cytosol] + H+ [cytosol] + Sodium [extracellular space] + Phosphate [cytosol]
   Genes: IAELPNJJ_01646
   Rhea 14633, 14634; MetaNetX MNXR101802

15. GLYCS_I
   Reduced glutathione + Methylglyoxal => (R)-S-Lactoylglutathione  (cytosol)
   Genes: IAELPNJJ_00528

16. GLYCS_II
   H2O + (R)-S-Lactoylglutathione => Reduced glutathione + H+ + L-Lactate  (cytosol)
   Genes: IAELPNJJ_01122

17. MLG
   Reduced glutathione + H+ + Methylglyoxal => S-lactoyl-glutathione  (cytosol)
   Genes: IAELPNJJ_04450

18. SLGH
   H2O + S-lactoyl-glutathione => Reduced glutathione + 2 H+ + D-Lactate  (cytosol)
   Genes: IAELPNJJ_00528